Path2Models BMID000000142429: Alanine, aspartate and glutamate metabolism
Organism: Helicobacter pylori (strain v225d)
22 reactions and 14 genes.
The model assigns no subsystems; reactions are grouped by the KEGG pathway of their KEGG reaction, so a group may be only a fragment of its pathway. Arrows are two-way because the pipeline did not curate directions.

1. N6-(1,2-dicarboxyethyl)AMP AMP-lyase (fumarate-forming) (MNXR514_i), EC 4.3.2.2
   AMP + fumarate(2-) <-> N(6)-(1,2-dicarboxylatoethyl)-AMP(4-)  (intracellular)
   Genes: HPV225_1131

2. IMP:L-aspartate ligase (GDP-forming) (MNXR54990_i), EC 6.3.4.4
   H(+) + IMP(2-) + L-aspartate(1-) + GTP <-> 2 H(+) + GDP(2-) + N(6)-(1,2-dicarboxylatoethyl)-AMP(4-) + phosphate  (intracellular)
   Genes: HPV225_0274

3. hydrogen-carbonate:L-glutamine amido-ligase (ADP-forming, carbamate-phosphorylating) (MNXR33037_i), EC 6.3.5.5
   H2O + 2 ATP + L-glutamine zwitterion + bicarbonate <-> 2 H(+) + carbamoyl phosphate(2-) + 2 ADP + L-glutamate + phosphate  (intracellular)
   Genes: HPV225_0939 or HPV225_1271

4. carbamoyl-phosphate:L-aspartate carbamoyltransferase (MNXR856_i), EC 2.1.3.2
   H(+) + N-carbamoyl-L-aspartate(2-) + phosphate <-> carbamoyl phosphate(2-) + L-aspartate(1-)  (intracellular)
   Genes: HPV225_0383

5. L-Asparagine amidohydrolase (MNXR842_i), EC 3.5.1.1, 3.5.1.38, 3.5.5.4
   NH4(+) + L-aspartate(1-) <-> L-asparagine zwitterion + H2O  (intracellular)
   Genes: HPV225_0732

6. L-aspartate:ammonia ligase (AMP-forming) (MNXR844_i), EC 6.3.1.1, 6.3.5.4
   H(+) + diphosphate(3-) + AMP + L-asparagine zwitterion <-> NH4(+) + ATP + L-aspartate(1-)  (intracellular)
   Genes: HPV225_0732

7. L-Aspartate:2-oxoglutarate aminotransferase (MNXR32641_i), EC 2.6.1.1
   oxaloacetate + L-glutamate <-> 2-oxoglutarate + L-aspartate(1-)  (intracellular)
   Genes: HPV225_0679

8. L-Glutamate:NADP+ oxidoreductase (deaminating) (MNXR33333_i), EC 1.4.1.13, 1.4.1.2, 1.4.1.3, 1.4.1.4
   H2O + NADP(+) + L-glutamate <-> H(+) + NH4(+) + 2-oxoglutarate + NADPH  (intracellular)
   Genes: HPV225_1091 or HPV225_0679

9. L-glutamate:NAD+ oxidoreductase (deaminating) (MNXR32818_i), EC 1.4.1.2, 1.4.1.3, 1.4.1.4
   H2O + NAD(+) + L-glutamate <-> H(+) + NADH(2-) + NH4(+) + 2-oxoglutarate  (intracellular)
   Genes: HPV225_1091 or HPV225_0679

10. L-glutamate:NAD+ oxidoreductase (transaminating) (MNXR31608_i), EC 1.4.1.14
   H(+) + NADH(2-) + 2-oxoglutarate + L-glutamine zwitterion <-> NAD(+) + 2 L-glutamate  (intracellular)
   Genes: HPV225_0679 or HPV225_1091

11. L-Glutamate:ammonia ligase (ADP-forming) (MNXR32767_i), EC 6.3.1.2
   H(+) + L-glutamine zwitterion + ADP + phosphate <-> NH4(+) + ATP + L-glutamate  (intracellular)
   Genes: HPV225_0507

12. (S)-1-pyrroline-5-carboxylate:NAD+ oxidoreductase (MNXR32068_i), EC 1.5.1.-, 1.5.1.12
   2 H2O + (S)-1-pyrroline-5-carboxylate + NAD(+) <-> H(+) + NADH(2-) + L-glutamate  (intracellular)
   Genes: HPV225_0059

13. (S)-1-pyrroline-5-carboxylate:NADP+ oxidoreductase (MNXR32829_i), EC 1.5.1.12
   2 H2O + (S)-1-pyrroline-5-carboxylate + NADP(+) <-> H(+) + NADPH + L-glutamate  (intracellular)
   Genes: HPV225_0059

14. L-glutamine:D-fructose-6-phosphate isomerase (deaminating) (MNXR37162_i), EC 2.6.1.16
   L-glutamine zwitterion + beta-D-fructofuranose 6-phosphate(2-) <-> 2-ammonio-2-deoxy-D-glucopyranose 6-phosphate(1-) + L-glutamate  (intracellular)
   Genes: HPV225_1487 or HPV225_1293

15. L-Glutamine amidohydrolase (MNXR32746_i), EC 1.4.1.13, 1.4.7.1, 3.5.1.2, 3.5.1.38, 4.3.3.6, 6.3.5.4, 6.3.5.5
   H2O + L-glutamine zwitterion <-> NH4(+) + L-glutamate  (intracellular)
   Genes: HPV225_0507

16. L-aspartate:L-glutamine amido-ligase (AMP-forming) (MNXR33036_i), EC 6.3.5.4
   H2O + ATP + L-glutamine zwitterion + L-aspartate(1-) <-> H(+) + diphosphate(3-) + AMP + L-asparagine zwitterion + L-glutamate  (intracellular)
   Genes: HPV225_0732

17. L-Glutamate:NADP+ oxidoreductase (transaminating) (MNXR31609_i), EC 1.4.1.13
   H(+) + 2-oxoglutarate + L-glutamine zwitterion + NADPH <-> NADP(+) + 2 L-glutamate  (intracellular)
   Genes: HPV225_0679 or HPV225_1091

18. L-Alanine:2-oxoglutarate aminotransferase (MNXR32635_i), EC 2.6.1.2
   pyruvate + L-glutamate <-> 2-oxoglutarate + L-alanine zwitterion  (intracellular)
   Genes: HPV225_1462 or HPV225_0679

19. L-Alanine:NAD+ oxidoreductase (deaminating) (MNXR621_i), EC 1.4.1.1
   H2O + L-alanine zwitterion + NAD(+) <-> H(+) + NADH(2-) + NH4(+) + pyruvate  (intracellular)
   Genes: HPV225_1462

20. L-Aspartate ammonia-lyase (MNXR869_i), EC 3.5.1.38, 4.3.1.1
   NH4(+) + fumarate(2-) <-> L-aspartate(1-)  (intracellular)
   Genes: HPV225_0657

21. L-alanine:oxaloacetate aminotransferase (MNXR14595_i), EC 2.6.1.12
   pyruvate + L-aspartate(1-) <-> L-alanine zwitterion + oxaloacetate  (intracellular)
   Genes: HPV225_1462

22. L-Alanine:glyoxylate aminotransferase (MNXR574_i), EC 2.6.1.44
   pyruvate + glycine <-> L-alanine zwitterion + glyoxylate  (intracellular)
   Genes: HPV225_1462